A KEGG organism pathway
Organism: Chlamydia trachomatis A/5291 (Prokaryotes > Bacteria > Chlamydiota > Chlamydia)
Derived from the reference map by orthology, which does not show that the pathway is active here.

[Genes]
- A5291_00277: DNA polymerase III subunit epsilon [K02342; EC 2.7.7.7]
- A5291_00576: DNA polymerase III subunit epsilon [K02342; EC 2.7.7.7]
- A5291_00586: DNA polymerase III subunit alpha [K02337; EC 2.7.7.7]
- A5291_00199: DNA polymerase III subunit delta' [K02343; EC 2.7.7.7]
- A5291_00355: DNA polymerase III subunits gamma and tau [K02343; EC 2.7.7.7]
- A5291_00049: hypothetical protein [K02340; EC 2.7.7.7]
- A5291_00079: DNA polymerase III subunit beta [K02338; EC 2.7.7.7]
- A5291_00536: replicative DNA helicase [K02314; EC 5.6.2.3]
- A5291_p3: putative helicase, DnaB family [K02314; EC 5.6.2.3]
- A5291_00853: DNA primase [K02316; EC 2.7.7.101]
- A5291_00046: single-stranded DNA-binding protein [K03111]
- A5291_00031: ribonuclease HII [K03470; EC 3.1.26.4]
- A5291_00009: ribonuclease HIII [K03471; EC 3.1.26.4]
- A5291_00151: NAD-dependent DNA ligase LigA [K01972; EC 6.5.1.2]

Name of this pathway: DNA replication - Chlamydia trachomatis A/5291
KEGG pathway ctrx03030
Class: Genetic Information Processing > Replication and repair
